Generic genome-scale metabolic model of Homo sapiens (QuantitativeBiology/ai-hackathon-humangem): Serotonin and melatonin biosynthesis
Organism: Homo sapiens
20 reactions and 41 genes.

reaction | equation | compartment | EC | gene rule | PMID
L-tryptophan,tetrahydrobiopterin:oxygen oxidoreductase(5-hydroxylating) | O2 + tetrahydrobiopterin + tryptophan -> 4alpha-hydroxytetrahydrobiopterin + 5-hydroxy-L-tryptophan | cytosol | 1.14.16.4 | TPH1 or TPH2 | - Closed in the default model.
5-Hydroxy-L-tryptophan decarboxy-lyase | 5-hydroxy-L-tryptophan + H+ -> CO2 + serotonin | cytosol | 4.1.1.28 | DDC | 11513473 Closed in the default model.
acetyl-CoA:aralkylamine N-acetyltransferase | acetyl-CoA + serotonin -> CoA + H+ + N-acetyl-serotonin | cytosol | 2.3.1.87 | AANAT | - Closed in the default model.
S-adenosyl-L-homocysteine:N-acetylserotonin O-methyltransferase | N-acetyl-serotonin + SAM -> H+ + melatonin + SAH | cytosol | 2.1.1.4 | ASMT | - Closed in the default model.
melatonin,NADPH-hemoprotein reductase:oxygen oxidoreductase | 6-hydroxymelatonin + H+ <-> hydroxide + melatonin | cytosol | 1.14.14.1 | CYP1B1 or CYP1A1 or CYP1A2 | 12044950
hydroxide to melatonin radical conversion | hydroxide + melatonin <-> melatonin radical | cytosol | - | - | 12044950
cyclic-3-hydroxymelatonin hydrolysis | cyclic-3-hydroxymelatonin + H2O <-> hydroxide + melatonin radical | cytosol | - | - | 12044950
melatonin:oxygen 2,3-dioxygenase (indole-decyclizing) | melatonin + O2 -> formyl-N-acetyl-5-methoxykynurenamine | cytosol | 1.13.11.52 | IDO1 or IDO2 | 12044950, 12044950 Closed in the default model.
formyl-N-acetyl-5-methoxykynurenamine decarboxylation | 2 formyl-N-acetyl-5-methoxykynurenamine + H2O2 -> CO2 + formate + H+ + 2 N-acetyl-5-methoxykynuramine | cytosol | - | - | 12044950
Pictet-Spengler condensation of serotonin with formaldehyde | formaldehyde + serotonin -> 6-hydroxy-1,2,3,4-tetrahydro-beta-carboline + H2O | cytosol | - | - | 8891913
S-Adenosyl-L-methionine:amine N-methyltransferase | SAM + serotonin -> H+ + N-methylserotonin + SAH | cytosol | 2.1.1.49 | INMT | - Closed in the default model.
S-Adenosyl-L-methionine:amine N-methyltransferase | N-methylserotonin + SAM -> bufotenine + 2 H+ + SAH | cytosol | 2.1.1.49 | INMT | - Closed in the default model.
5-hydroxytryptamine:oxygen 2,3-dioxygenase (indole-decyclizing) | O2 + serotonin -> formyl-5-hydroxykynurenamine | cytosol | 1.13.11.52 | IDO1 or IDO2 | - Closed in the default model.
5-Hydroxytryptamine:oxygen oxidoreductase(deaminating)(flavin-containing) | H2O + O2 + serotonin -> 5-hydroxyindoleacetaldehyde + H+ + H2O2 + NH3 | cytosol | 1.4.3.4 | MAOB or MAOA | - Closed in the default model.
5-Hydroxyindoleacetaldehyde:NAD+ oxidoreductase | 5-hydroxyindoleacetaldehyde + H2O + NAD+ -> 5-hydroxyindoleacetate + 2 H+ + NADH | cytosol | 1.2.1.3 | ALDH3A2 or ALDH2 or ALDH1B1 or ALDH9A1 or ALDH7A1 | 8155713, 8605195
S-Adenosyl-L-methionine:N-acetylserotonin O-methyltransferase | 5-hydroxyindoleacetate + SAM -> 5-methoxyindoleacetate + H+ + SAH | cytosol | 2.1.1.4 | ASMT | - Closed in the default model.
5-hydroxyindoleacetaldehyde:oxygen oxidoreductase | 5-hydroxyindoleacetaldehyde + H2O + O2 -> 5-hydroxyindoleacetate + H+ + H2O2 | cytosol | 1.2.3.1 | AOX1 | 11569919, 16143537 Closed in the default model.
alcohol dehydrogenase (5-hydroxyindoleacetaldehyde) | 5-hydroxyindoleacetaldehyde + H+ + NADPH <-> 5-hydroxytryptophol + NADP+ | cytosol | 1.1.1.1 | ADHFE1 or ADH6 or ADH1A or ADH7 or ADH1B or ADH5 or ADH4 or ADH1C | 10336614, 10336614, 10336614
catechol O-methyltransferase (5-hydroxytryptophol) | 5-hydroxytryptophol + SAM -> 5-methoxytryptophol + H+ + SAH | cytosol | 2.1.1.6 | COMT or LRRC51 | 7743212, 11821057
6-hydroxymelatonin-sulfate to 6-hydroxymelatonin conversion | 6-hydroxymelatonin-sulfate + H+ <-> 6-hydroxymelatonin + sulfite | cytosol | 2.8.2.- | NDST1 or CHST10 or SULT4A1 or CHST5 or NDST4 or CHST7 or HS2ST1 or CHST9 or SULT1B1 or GAL3ST4 or SULT1C2 or SULT1A3 | -

Genes: TPH1, TPH2, DDC, AANAT, ASMT, CYP1B1, CYP1A1, CYP1A2, NDST1, CHST10, SULT4A1, CHST5, NDST4, CHST7, HS2ST1, CHST9, SULT1B1, GAL3ST4, SULT1C2, SULT1A3, IDO1, IDO2, INMT, MAOB, MAOA, ALDH3A2, ALDH2, ALDH1B1, ALDH9A1, ALDH7A1, AOX1, ADHFE1, ADH6, ADH1A, ADH7, ADH1B, ADH5, ADH4, ADH1C, COMT, LRRC51